2015_05_07_model (marichards/methanococcus), a genome-scale metabolic model of an organism or community that the file does not name: subsystems with one or two reactions
The model file names no subsystems; reactions are grouped by the subsystem or pathway that their identifiers have in BiGG, VMH, KEGG or MetaCyc, so a group may be only a fragment of its pathway.

Benzoate degradation
- H + 4-Carboxymuconolactone => 3-oxoadipate-enol-lactone + CO2 in the cytosol. 4-Carboxymuconolactone carboxy-lyase (EC 4.1.1.44), encoded by mmp0807 or mmp0486.

Lysine degradation
- L-Lysine <=> L-beta-Lysine in the cytosol. L-Lysine 2,3-aminomutase (EC 5.4.3.2), encoded by mmp0861.

Selenocompound metabolism
- H2O + ATP + Selenide <=> 2 H + Phosphate + AMP + Selenophosphate in the cytosol. ATP:selenide, water phosphotransferase (EC 2.7.9.3), encoded by mmp1723.

superpathway of chorismate metabolism
- H2O + GTP => H + Formate + 7_8-Dihydroneopterin_3'-triphosphate in the cytosol. GTP 7,8-8,9-dihydrolase (EC 3.5.4.16), encoded by mmp0034.
- H + Farnesylfarnesylgeraniol + 1-4-Dihydroxy-2-naphthoate => CO2 + PPi + 2-Demethylmenaquinol_8 in the cytosol. 1,4-dihydroxy-2-naphthoate octaprenyltransferase (EC 2.5.1.74), no gene assigned.

D-Alanine metabolism
- L-Alanine <=> D-Alanine in the cytosol. L-Alanine racemase (EC 5.1.1.1), encoded by mmp1512.

Glycerolipid metabolism
- NAD + Glycerol <=> H + NADH + D-Glyceraldehyde in the cytosol. Glycerol:NAD+ oxidoreductase (EC 1.1.1.1, 1.1.1.2, 1.1.1.21, 1.1.1.72), encoded by mmp0802.

Butanoate metabolism
- H + CoA + ATP + Acetoacetate => PPi + AMP + Acetoacetyl-CoA in the cytosol. Acetoacetate:CoA ligase (AMP-forming) (EC 6.2.1.16), encoded by mmp0566.

Nitrogen metabolism
- 16 H2O + 16 ATP + 4 Reducedferredoxin + N2 => 6 H + 16 Phosphate + 16 ADP + 2 NH3 + 4 Oxidizedferredoxin + H2 in the cytosol. reduced ferredoxin:dinitrogen oxidoreductase (ATP-hydrolysing) (EC 1.18.6.1), encoded by mmp0853 and mmp0856 and mmp0857 and mmp0858 and mmp0859 and mmp0860.
- CO2 + H2O => H + H2CO3 in the cytosol. Carbonic acid hydro-lyase (EC 4.2.1.1), encoded by mmp1299 or mmp0049.

Carbon fixation in photosynthetic organisms
- D-fructose-6-phosphate + Glyceraldehyde3-phosphate <=> D-Xylulose5-phosphate + D-Erythrose4-phosphate in the cytosol. D-Fructose 6-phosphate:D-glyceraldehyde-3-phosphate glycolaldehyde (EC 2.2.1.1), encoded by mmp1113 or mmp1115.

long-chain fatty acid activation
- H + CoA + ATP + Octadecanoate (n-C18:0) => PPi + AMP + Stearyl CoA n C180CoA C39H66N7O17P3S in the cytosol. fatty-acid--CoA ligase (octadecanoate) (EC 6.2.1.3), encoded by mmp0566.
- H + CoA + ATP + Myristic_acid => PPi + AMP + Myristoyl-CoA in the cytosol. fatty-acid--CoA ligase (tetradecanoate) (EC 6.2.1.3), encoded by mmp0566.

Pentose and glucuronate interconversions
- UTP + Glucose-1-phosphate <=> PPi + UDP-glucose in the cytosol. UTP:alpha-D-glucose-1-phosphate uridylyltransferase (EC 2.7.7.9), encoded by mmp1091.
- H2O + 2 NAD + UDP-glucose <=> 3 H + 2 NADH + UDPglucuronate in the cytosol. UDPglucose:NAD+ oxidoreductase (EC 1.1.1.22), encoded by mmp0706.

superpathway of purine nucleotides de novo biosynthesis II
- Formate + ATP + GAR => H + Phosphate + ADP + N-Formyl-GAR in the cytosol. glycinamide ribonucleotide transformylase (EC 2.1.2.-), encoded by mmp0123.

Fatty acid biosynthesis
- H + CoA + ATP + Palmitate => PPi + AMP + Palmitoyl-CoA in the cytosol. Palmitate:CoA ligase (AMP-forming) (EC 6.2.1.3), encoded by mmp0566.
- CO2 + CoA + Acetoacetyl-ACP => H + Acetyl-CoA + Malonyl-acyl-carrierprotein- in the cytosol. beta-ketoacyl-ACP synthase (2) (EC 2.3.1.180), encoded by mmp1211.

Synthesis and degradation of ketone bodies
- Acetyl-CoA + H2O + Acetoacetyl-CoA => H + CoA + HMG-CoA in the cytosol. (S)-3-Hydroxy-3-methylglutaryl-CoA acetoacetyl-CoA-lyase (EC 2.3.3.10, 4.1.3.5), encoded by mmp1211.

Galactose metabolism
- UDP-glucose <=> UDP-galactose in the cytosol. UDPglucose 4-epimerase (EC 5.1.3.2), encoded by mmp1090.

Phenylalanine metabolism
- 2-Oxoglutarate + L-Phenylalanine <=> L-Glutamate + Phenylpyruvate in the cytosol. L-Phenylalanine:2-oxoglutarate aminotransferase (EC 2.6.1.1, 2.6.1.9, 2.6.1.5, 2.6.1.57, 2.6.1.58), encoded by mmp1072 or (mmp1216 and mmp1527).
- CoA + NAD + Acetaldehyde <=> H + Acetyl-CoA + NADH in the cytosol. acetaldehyde:NAD+ oxidoreductase (CoA-acetylating) (EC 1.2.1.10), encoded by mmp1423.

Polyketide sugar unit biosynthesis
- 2-Oxoglutarate + dTDP-4-amino-4_6-dideoxy-D-glucose <=> L-Glutamate + dTDP-4-oxo-6-deoxy-D-glucose in the cytosol. dTDP-4-amino-4,6-dideoxy-D-glucose:2-oxoglutarate aminotransferase (EC 2.6.1.33), encoded by mmp0351.

enterobacterial common antigen biosynthesis
- UDP-N-acetylglucosamine + Undecaprenylphosphate <=> UMP + Undecaprenyl_diphospho_N-acetyl-glucosamine in the cytosol. UDP-N-acetylglucosamine:undecaprenylphosphate N-acetylglucosamine -1-phosphate transferase (EC 2.7.8.33), encoded by mmp1423.

rubber biosynthesis
- Isopentenyldiphosphate + Farnesyldiphosphate => PPi + trans_trans_cis-Geranylgeranyl_diphosphate in the cytosol. Farnesyl diphosphate:Isopentenyl diphosphate farnesyl transferase (EC 2.5.1.-), encoded by mmp1345.

Carbon fixation pathways in prokaryotes
- Fumarate + FADH2 => Succinate + FAD in the cytosol. Succinate:(acceptor) oxidoreductase (EC 1.3.99.1), encoded by mmp1277 and mmp1067.

(aminomethyl)phosphonate degradation
- H2O + PPi => 2 H + 2 Phosphate in the cytosol. Pyrophosphate phosphohydrolase (EC 3.6.1.1), encoded by mmp0219.

Sulfur metabolism
- 4 H + Sulfite + 3 NADPH => 3 H2O + 3 NADP + H2S in the cytosol. hydrogen-sulfide:NADP+ oxidoreductase (EC 1.8.1.2, 1.8.2.2), encoded by mmp0078.

heptadecane biosynthesis
- H + ATP + Octadecanoate (n-C18:0) + ACP => PPi + AMP + Octadecanoyl-ACP in the cytosol. acyl-[acyl-carrier-protein] synthetase  (n-C18:0) (EC 6.2.1.20), no gene assigned.

Streptomycin biosynthesis
- TTP + Glucose-1-phosphate => PPi + dTDPglucose in the cytosol. dTTP:alpha-D-glucose-1-phosphate thymidylyltransferase (EC 2.7.7.24, 2.7.7.33), encoded by mmp1076.
- dTDPglucose => H2O + dTDP-4-oxo-6-deoxy-D-glucose in the cytosol. dTDPglucose 4,6-hydro-lyase (EC 4.2.1.46), encoded by mmp1090.

L-lysine biosynthesis I
- L-Aspartate4-semialdehyde + Pyruvate => H + 2 H2O + Dihydrodipicolinate in the cytosol. L-Aspartate-4-semialdehyde hydro-lyase (adding pyruvate and (EC 4.2.1.52), encoded by mmp0576.

L-isoleucine degradation I
- CoA + NAD + 3MOP => CO2 + NADH + 2-Methylbutyryl-CoA in the cytosol. (S)-3-methyl-2-oxopentanoate:NAD+ 2-oxidoreductase (EC 1.2.1.25), encoded by mmp1259.

Lipopolysaccharide biosynthesis
- H2O + D-Glycero-D-manno-heptose1-7-bisphosphate => H + Phosphate + D-Glycero-D-manno-heptose1-phosphate in the cytosol. D-glycero-D-manno-heptose 1,7-bisphosphate phosphatase (EC 3.1.-.-), encoded by mmp0359 and mmp1170 and mmp0590.
- UDP-N-acetylglucosamine + HMA => ACP + UDP-3-O-beta-hydroxymyristoyl-N-acetylglucosamine in the cytosol. (R)-3-Hydroxytetradecanoly-[acyl-carrier-protein]:UDP-N-acetyl- (EC 2.3.1.129), encoded by mmp0350.

superpathway of (Kdo)2-lipid A biosynthesis
- D-Ribulose5-phosphate => D-Arabinose5-phosphate in the cytosol. D-Arabinose-5-phosphate ketol-isomerase (EC 5.3.1.13), encoded by mmp1016.

beta-Alanine metabolism
- H + L-Aspartate => CO2 + beta-Alanine in the cytosol. L-Aspartate 1-carboxy-lyase (EC 4.1.1.11, 4.1.1.15), no gene assigned.
- ATP + Pantoate + beta-Alanine => PPi + AMP + PAN in the cytosol. (R)-Pantoate:beta-alanine ligase (AMP-forming) (EC 6.3.2.1), encoded by mmp0087.

Taurine and hypotaurine metabolism
- ADP + Acetylphosphate => H + Acetate + ATP in the cytosol. ATP:acetate phosphotransferase (EC 2.7.2.1, 2.7.2.15), no gene assigned.

ophiobolin F biosynthesis
- Isopentenyldiphosphate + Geranylgeranyl_diphosphate => PPi + All trans Pentaprenyl diphosphate C25H41O7P2 in the cytosol. GGTT (EC 2.5.1.81), encoded by mmp0045.

Fatty Acid Degradation
- 2 Acetyl-CoA => CoA + Acetoacetyl-CoA in the cytosol. Acetyl-CoA:acetyl-CoA C-acetyltransferase (EC 2.3.1.16, 2.3.1.9), encoded by mmp1212.

Exchange
- 0.246697 L-Arginine + 0.00309647 CoA + 0.127801 L-Methionine + 35.5403 H2O + 0.427934 L-Alanine + 0.211073 L-Threonine + 0.00309647 NADP + 0.00309647 Mg + 0.00309647 NAD + 0.00309647 Riboflavin + 40.1102 ATP + 0.200831 L-Aspartate + 0.50987 Glycine + 0.285438 L-Lysine + 0.179456 L-Serine + 0.00309647 Siroheme + 0.00309647 Fe2 + 0.0841036 CTP + 0.135407 GTP + 0.00309647 Putrescine + 0.00309647 Spermidine + 0.219088 L-Glutamate + 0.219088 L-Glutamine + 0.0214393 dATP + 0.0761465 L-Cysteine + 0.0214393 TTP + 0.375389 L-Leucine + 0.00309647 K + 0.00309647 S-Adenosyl-L-methionine + Protein_biosynthesis + 0.0908319 UTP + 0.120677 L-Tyrosine + DNA_replication + 0.00309647 Co2 + 0.200831 L-Asparagine + 0.0030965 H4MPT + 0.0030965 CoM + 0.00309647 FAD + 0.0472019 L-Tryptophan + 0.0106076 dCTP + 0.00309647 Pyridoxal_phosphate + 0.184355 L-Proline + 0.00309647 TPP + 0.0030965 HTP + 0.0030965 Methanofuran + RNA_transcription + 0.0030965 Coenzyme_F420 + 0.241799 L-Isoleucine + 0.154519 L-Phenylalanine + 0.0106076 dGTP + 0.0792636 L-Histidine + 0.00309647 Cl- + 0.352233 L-Valine + 0.00309647 2-Demethylmenaquinone_8 + 0.00309647 fe3 + 0.00309647 GSH + 0.00309647 Ca2 + 0.00309647 5-Methyltetrahydrofolate + 0.00309647 Tetrahydrofolate + 0.00309647 Calomide + 0.00309647 ACP + 0.00309647 10-Formyltetrahydrofolate + 0.0030965 Factor_430 + 0.0030965 Coenzyme_F420-3 + 0.0030965 Molybdenum => 40 H + 39.9969 Phosphate + 40 ADP + 0.484612 PPi + 0.00309647 Dimethylbenzimidazole + 0.00309647 apo-ACP + Biomass + 0.00309647 Cobinamide in the cytosol. GramNegativeBiomass auto biomass, no gene assigned.

glycolysis V (Pyrococcus)
- ADP + (2R,3S,4R,5R)-2,3,4,5,6-pentahydroxyhexanal <=> D-glucose-6-phosphate + AMP in the cytosol. ADP:D-glucose 6-phosphotransferase (EC 2.7.1.147), encoded by mmp1296.

Biosynthesis of unsaturated fatty acids
- H + H2O + L-Glutamate + tetrahydrodipicolinate <=> 2-Oxoglutarate + LL-2_6-Diaminopimelate in the cytosol. LL-2,6-diaminoheptanedioate:2-Oxoglutarate aminotransferase (EC 4.2.1.-), encoded by mmp1527.

superpathway of branched chain amino acid biosynthesis
- H + NADPH + 2-Aceto-2-hydroxybutanoate <=> NADP + 2_3-Dihydroxy-3-methylvalerate in the cytosol. ketol-acid reductoisomerase (2-Acetolactate) (EC 1.1.1.86), encoded by mmp0654.

Transport, extracellular
- H [cytosol] + Phosphate [cytosol] + ADP [cytosol] + 4 Na [extracellular space] <=> H2O [cytosol] + ATP [cytosol] + 4 Na [cytosol]. ATP synthase:Sodium utilizing (EC 3.6.1.15, 3.6.1.3, 3.6.1.5), encoded by mmp1038 and mmp1039 and mmp1040 and mmp1041 and mmp1042 and mmp1043 and mmp1044 and mmp1045 and mmp1046.

Tyrosine metabolism
- H + L-Tyrosine => CO2 + Tyramine in the cytosol. L-Tyrosine carboxylase (EC 4.1.1.25, 4.1.1.28), encoded by mmp0131.